One subsystem of Lactobacillus sakei strain FAM18311 (Tjmoutinho/Lactobacillus), a genome-scale metabolic model of Latilactobacillus sakei: 7 reactions and 1 gene.
The model file names no subsystems; reactions are grouped by the subsystem or pathway that their identifiers have in BiGG, VMH, KEGG or MetaCyc, so a group may be only a fragment of its pathway.

1. L-Tyrosine:2-oxoglutarate aminotransferase, EC 2.6.1.1, 2.6.1.5, 2.6.1.57
   2-Oxoglutarate + L-Tyrosine <=> L-Glutamate + p-hydroxyphenylpyruvate  (cytosol)
   Genes: 1599__SBML_DOT8SBML_DOT__peg_._372

2. all-trans-octaprenyl-diphosphate:4-hydroxybenzoate 3-octaprenyltransferase, EC 2.5.1.-, 2.5.1.39
   4-Hydroxybenzoate + Farnesylfarnesylgeraniol => PPi + H+ + 3-Octaprenyl-4-hydroxybenzoate  (cytosol)

3. 3-octaprenyl-4-hydroxybenzoate carboxy-lyase, EC 4.1.1.-
   H+ + 3-Octaprenyl-4-hydroxybenzoate => CO2 + 2-Octaprenylphenol  (cytosol)

4. rxn03397_c, EC 2.1.1.201
   S-Adenosyl-L-methionine + 2-Octaprenyl-6-methoxy-1,4-benzoquinone => S-Adenosyl-homocysteine + H+ + 2-Octaprenyl-3-methyl-6-methoxy-1,4-benzoquinone  (cytosol)

5. 2-Octaprenyl-3-methyl-6-methoxy-1,4-benzoquinone ,NADPH2:oxygen oxidoreductase, EC 1.14.13.-
   NADPH + O2 + H+ + 2-Octaprenyl-3-methyl-6-methoxy-1,4-benzoquinone => H2O + NADP + 2-Octaprenyl-3-methyl-5-hydroxy-6-methoxy-1,4-benzoquinone  (cytosol)

6. 3-demethylubiquinone-9 3-o-methyltransferase, EC 2.1.1.64
   S-Adenosyl-L-methionine + 2-Octaprenyl-3-methyl-5-hydroxy-6-methoxy-1,4-benzoquinone => S-Adenosyl-homocysteine + H+ + Ubiquinone-8  (cytosol)

7. S-adenosyl-L-methionine:3-(all-trans-octaprenyl)benzene-1,2-diol 2-O-methyltransferase, EC 2.1.1.222
   S-Adenosyl-L-methionine + 2-Octaprenyl-6-hydroxyphenol => S-Adenosyl-homocysteine + H+ + 2-Octaprenyl-6-methoxyphenol  (cytosol)

Subsystem: Ubiquinone and other terpenoid-quinone biosynthesis